PC (cumbof/muODE): glycogen degradation I
Organism: an organism or community that the file does not name
58 reactions and 5 genes.

reaction | equation | compartment | EC | gene rule | PMID
sucrose glucohydrolase | H2O + Sucrose → D-Glucose + D-Fructose | cytosol | 3.2.1.26, 3.2.1.48 | CP102288_1_27 or CP102288_1_2815 | -
ATP:D-glucose 6-phosphotransferase | D-Glucose + ATP → H+ + ADP + D-glucose-6-phosphate | cytosol | 2.7.1.1, 2.7.1.2 | CP102288_1_376 | -
alpha-D-Glucose 1-phosphate 1,6-phosphomutase | Glucose-1-phosphate ⇌ D-glucose-6-phosphate | cytosol | 5.4.2.2 | CP102288_1_566 | -
ITP:D-glucose 6-phosphotransferase | D-Glucose + ITP → H+ + D-glucose-6-phosphate + IDP | cytosol | 2.7.1.1, 2.7.1.2 | CP102288_1_376 | -
dATP:D-glucose 6-phosphotransferase | D-Glucose + dATP → H+ + D-glucose-6-phosphate + dADP | cytosol | 2.7.1.1, 2.7.1.2 | CP102288_1_376 | -
Amylomaltase (maltotriose) | Maltose + Amylotriose ⇌ D-Glucose + Maltotetraose | cytosol | 3.2.1.33, 2.4.1.25 | - | -
Amylomaltase (maltotetraose) | Maltose + Maltotetraose ⇌ D-Glucose + Maltopentaose | cytosol | 3.2.1.33, 2.4.1.25 | - | -
Amylomaltase (maltopentaose) | Maltose + Maltopentaose ⇌ D-Glucose + Maltohexaose | cytosol | 3.2.1.33, 2.4.1.25 | - | -
Amylomaltase (maltohexaose) | Maltose + Maltohexaose ⇌ D-Glucose + Maltoheptaose | cytosol | 3.2.1.33, 2.4.1.25 | - | -
ATP:D-fructose 6-phosphotransferase | ATP + D-Fructose → H+ + ADP + D-fructose-6-phosphate | cytosol | 2.7.1.1, 2.7.1.2 | CP102288_1_376 | -
ITP:D-fructose 6-phosphotransferase | ITP + D-Fructose → H+ + IDP + D-fructose-6-phosphate | cytosol | 2.7.1.1, 2.7.1.2 | CP102288_1_376 | -
dATP:D-fructose 6-phosphotransferase | D-Fructose + dATP → H+ + D-fructose-6-phosphate + dADP | cytosol | 2.7.1.1, 2.7.1.2 | CP102288_1_376 | -
ATP:D-fructose 6-phosphotransferase | ATP + D-Fructose → H+ + ADP + 6-O-phosphonato-beta-D-fructofuranose | cytosol | 2.7.1.1, 2.7.1.2 | CP102288_1_376 | -
ITP:D-fructose 6-phosphotransferase | ITP + D-Fructose → H+ + IDP + 6-O-phosphonato-beta-D-fructofuranose | cytosol | 2.7.1.1, 2.7.1.2 | CP102288_1_376 | -
dATP:D-fructose 6-phosphotransferase | D-Fructose + dATP → H+ + dADP + 6-O-phosphonato-beta-D-fructofuranose | cytosol | 2.7.1.1, 2.7.1.2 | CP102288_1_376 | -
D-Ribose 1,5-phosphomutase | Ribose 1-phosphate ⇌ ribose-5-phosphate | cytosol | 5.4.2.2 | CP102288_1_566 | -
ATP:D-mannose 6-phosphotransferase | ATP + D-Mannose → H+ + ADP + D-mannose-6-phosphate | cytosol | 2.7.1.1, 2.7.1.2 | CP102288_1_376 | -
ITP:D-mannose 6-phosphotransferase | ITP + D-Mannose → H+ + IDP + D-mannose-6-phosphate | cytosol | 2.7.1.1, 2.7.1.2 | CP102288_1_376 | -
dATP:D-mannose 6-phosphotransferase | dATP + D-Mannose → H+ + D-mannose-6-phosphate + dADP | cytosol | 2.7.1.1, 2.7.1.2 | CP102288_1_376 | -
ATP:D-glucosamine 6-phosphotransferase | ATP + GLUM → H+ + ADP + D-Glucosamine phosphate | cytosol | 2.7.1.1, 2.7.1.2 | CP102288_1_376 | -
ITP:D-glucosamine 6-phosphotransferase | ITP + GLUM → H+ + IDP + D-Glucosamine phosphate | cytosol | 2.7.1.1, 2.7.1.2 | CP102288_1_376 | -
dATP:D-glucosamine 6-phosphotransferase | dATP + GLUM → H+ + D-Glucosamine phosphate + dADP | cytosol | 2.7.1.1, 2.7.1.2 | CP102288_1_376 | -
ATP:D-hexose 6-phosphotransferase | ATP + D-Hexose → ADP + D-Hexose 6-phosphate | cytosol | 2.7.1.1, 2.7.1.2 | CP102288_1_376 | -
ITP:D-hexose 6-phosphotransferase | ITP + D-Hexose → IDP + D-Hexose 6-phosphate | cytosol | 2.7.1.1, 2.7.1.2 | CP102288_1_376 | -
dATP:D-hexose 6-phosphotransferase | dATP + D-Hexose → dADP + D-Hexose 6-phosphate | cytosol | 2.7.1.1, 2.7.1.2 | CP102288_1_376 | -
ATP:D-hexose 6-phosphotransferase | ATP + Sorbitol → H+ + ADP + Sorbitol 6-phosphate | cytosol | 2.7.1.1, 2.7.1.2 | CP102288_1_376 | -
ITP:D-hexose 6-phosphotransferase | ITP + Sorbitol → H+ + IDP + Sorbitol 6-phosphate | cytosol | 2.7.1.1, 2.7.1.2 | CP102288_1_376 | -
dATP:D-hexose 6-phosphotransferase | dATP + Sorbitol → H+ + dADP + Sorbitol 6-phosphate | cytosol | 2.7.1.1, 2.7.1.2 | CP102288_1_376 | -
alpha-D-Hexose 1-phosphate 1,6-phosphomutase | alpha-D-Hexose 1-phosphate ⇌ alpha-D-Hexose 6-phosphate | cytosol | 5.4.2.2 | CP102288_1_566 | -
Maltodextrin glucosidase (maltotriose) | H2O + Amylotriose → Maltose + D-Glucose | cytosol | 3.2.1.20 | CP102288_1_2815 | -
maltose glucohydrolase | H2O + Maltose → 2 D-Glucose | cytosol | 3.2.1.20 | CP102288_1_2815 | -
1,4-alpha-D-Glucan:orthophosphate alpha-D-glucosyltransferase | Phosphate + Starch → Glucose-1-phosphate + Amylose | cytosol | 2.4.1.1 | CP102288_1_1233 | -
glycogen phosphorylase | Phosphate + branching glycogen ⇌ Glucose-1-phosphate + glycogen(n-1)branch | cytosol | 2.4.1.1 | CP102288_1_1233 | -
alpha-D-glucose 1,6-phosphomutase | Glucose-1-phosphate ⇌ beta-D-Glucose 6-phosphate | cytosol | 5.4.2.2 | CP102288_1_566 | -
Maltodextrin glucosidase (dextrin) | 5 H2O + Dextrin → 6 D-Glucose | cytosol | 3.2.1.20 | CP102288_1_2815 | -
maltose glucohydrolase | H2O + alpha-Maltose → 2 ALPHA-D-GLUCOSE | cytosol | 3.2.1.20 | CP102288_1_2815 | -
ITP:D-glucose 6-phosphotransferase | ITP + ALPHA-D-GLUCOSE → H+ + IDP + 6-O-phosphonato-alpha-D-glucopyranose | cytosol | 2.7.1.1, 2.7.1.2 | CP102288_1_376 | -
dATP:D-glucose 6-phosphotransferase | dATP + ALPHA-D-GLUCOSE → H+ + dADP + 6-O-phosphonato-alpha-D-glucopyranose | cytosol | 2.7.1.1, 2.7.1.2 | CP102288_1_376 | -
ATP:alpha-D-glucose 6-phosphotransferase | ATP + ALPHA-D-GLUCOSE → H+ + ADP + 6-O-phosphonato-alpha-D-glucopyranose | cytosol | 2.7.1.1, 2.7.1.2 | CP102288_1_376 | -
maltose glucohydrolase | H2O + beta-Maltose → 2 ALPHA-D-GLUCOSE | cytosol | 3.2.1.20 | CP102288_1_2815 | -
sucrose glucohydrolase | H2O + Sucrose → beta-D-Glucose + D-Fructose | cytosol | 3.2.1.20 | CP102288_1_2815 | -
ATP:beta-D-glucose 6-phosphotransferase | beta-D-Glucose + ATP → H+ + ADP + beta-D-Glucose 6-phosphate | cytosol | 2.7.1.1, 2.7.1.2 | CP102288_1_376 | -
ITP:D-glucose 6-phosphotransferase | beta-D-Glucose + ITP → H+ + IDP + beta-D-Glucose 6-phosphate | cytosol | 2.7.1.1, 2.7.1.2 | CP102288_1_376 | -
dATP:D-glucose 6-phosphotransferase | beta-D-Glucose + dATP → H+ + dADP + beta-D-Glucose 6-phosphate | cytosol | 2.7.1.1, 2.7.1.2 | CP102288_1_376 | -
sucrose glucohydrolase | H2O + Sucrose → D-Fructose + ALPHA-D-GLUCOSE | cytosol | 3.2.1.20 | CP102288_1_2815 | -
D-Ribose 1,5-phosphomutase | Ribose 1-phosphate ⇌ alpha-D-Ribose 5-phosphate | cytosol | 5.4.2.2 | CP102288_1_566 | -
ATP:D-mannose 6-phosphotransferase | ATP + ALPHA-D-MANNOSE → H+ + ADP + D-mannose-6-phosphate | cytosol | 2.7.1.1, 2.7.1.2 | CP102288_1_376 | -
ATP:D-mannose 6-phosphotransferase | ATP + beta-D-Mannose → H+ + ADP + D-mannose-6-phosphate | cytosol | 2.7.1.1, 2.7.1.2 | CP102288_1_376 | -
ITP:D-mannose 6-phosphotransferase | ITP + ALPHA-D-MANNOSE → H+ + IDP + D-mannose-6-phosphate | cytosol | 2.7.1.1, 2.7.1.2 | CP102288_1_376 | -
ITP:D-mannose 6-phosphotransferase | ITP + beta-D-Mannose → H+ + IDP + D-mannose-6-phosphate | cytosol | 2.7.1.1, 2.7.1.2 | CP102288_1_376 | -
dATP:D-mannose 6-phosphotransferase | dATP + ALPHA-D-MANNOSE → H+ + D-mannose-6-phosphate + dADP | cytosol | 2.7.1.1, 2.7.1.2 | CP102288_1_376 | -
dATP:D-mannose 6-phosphotransferase | dATP + beta-D-Mannose → H+ + D-mannose-6-phosphate + dADP | cytosol | 2.7.1.1, 2.7.1.2 | CP102288_1_376 | -
ATP:D-glucosamine 6-phosphotransferase | ATP + beta-D-Glucosamine → H+ + ADP + D-Glucosamine phosphate | cytosol | 2.7.1.1, 2.7.1.2 | CP102288_1_376 | -
ITP:D-glucosamine 6-phosphotransferase | ITP + beta-D-Glucosamine → H+ + IDP + D-Glucosamine phosphate | cytosol | 2.7.1.1, 2.7.1.2 | CP102288_1_376 | -
dATP:D-glucosamine 6-phosphotransferase | dATP + beta-D-Glucosamine → H+ + D-Glucosamine phosphate + dADP | cytosol | 2.7.1.1, 2.7.1.2 | CP102288_1_376 | -
ATP:D-fructose 6-phosphotransferase | ATP + FRUCTOSE → H+ + ADP + 6-O-phosphonato-beta-D-fructofuranose | cytosol | 2.7.1.1, 2.7.1.2 | CP102288_1_376 | -
R06185 | Phosphate + Dextrin → Glucose-1-phosphate + Amylose | cytosol | 2.4.1.1 | CP102288_1_1233 | -
maltodextrin glucosidase | 3 H2O + Maltodextrin → 4 D-Glucose | cytosol | 3.2.1.20 | CP102288_1_2815 | -